# Cardiolipin Biosynthesis CL(i-12:0/18:2(9Z,11Z)/i-19:0/a-15:0) (SMP0049358, PW050266)

Organism: Homo sapiens
Category: Disease

## Description
Cardiolipin (CL) is an important component of the inner mitochondrial membrane where it constitutes about 20% of the total lipid composition. It is essential for the optimal function of numerous enzymes that are involved in mitochondrial energy metabolism. (Wikipedia) Cardiolipin biosynthesis occurs mainly in the mitochondria, but there also exists an alternative synthesis route for CDP-diacylglycerol that takes place in the endoplasmic reticulum. This second route may supplement this pathway. All membrane-localized enzymes are coloured dark green in the image. First, dihydroxyacetone phosphate (or glycerone phosphate) from glycolysis is used by the cytosolic enzyme glycerol-3-phosphate dehydrogenase [NAD(+)] to synthesize sn-glycerol 3-phosphate. Second, the mitochondrial outer membrane enzyme glycerol-3-phosphate acyltransferase esterifies an acyl-group to the sn-1 position of sn-glycerol 3-phosphate to form 1-acyl-sn-glycerol 3-phosphate (lysophosphatidic acid or LPA). Third, the enzyme 1-acyl-sn-glycerol-3-phosphate acyltransferase converts LPA into phosphatidic acid (PA or 1,2-diacyl-sn-glycerol 3-phosphate) by esterifying an acyl-group to the sn-2 position of the glycerol backbone. PA is then transferred to the inner mitochondrial membrane to continue cardiolipin synthesis. Fourth, magnesium-dependent phosphatidate cytidylyltransferase catalyzes the conversion of PA into CDP-diacylglycerol. Fifth, CDP-diacylglycerol--glycerol-3-phosphate 3-phosphatidyltransferase synthesizes phosphatidylglycerophosphate (PGP). Sixth, phosphatidylglycerophosphatase and protein-tyrosine phosphatase dephosphorylates PGP to form phosphatidylglycerol (PG). Last, cardiolipin synthase catalyzes the synthesis of cardiolipin by transferring a phosphatidyl group from a second CDP-diacylglycerol to PG. It requires a divalent metal cation cofactor. Newly synthesized cardiolipins undergo remodeling, a process carried out by the enzyme tafazzin. A mutated tafazzin gene disrupts this post-synthetic remodeling and causes Barth syndrome (BTHS), an X-linked human disease (PMID: 16973164). BTHS patients seem to lack acyl specificity and consequently, many potential cardiolipin species can exist (PMID: 16226238).

## Reactions and transport
1. NADH + Dihydroxyacetone phosphate + Hydrogen Ion => NAD + Glycerol 3-phosphate; catalyst: Glycerol-3-phosphate dehydrogenase [NAD(+)], cytoplasmic (GPD1)
2. Isododecanoyl-CoA + Glycerol 3-phosphate => Coenzyme A + LPA(i-12:0/0:0); catalyst: Glycerol-3-phosphate acyltransferase 1, mitochondrial (GPAM)
3. LPA(i-12:0/0:0) + (9Z,11Z)-Octadecadienoyl-CoA => Coenzyme A + PA(i-12:0/18:2(9Z,11Z)); catalyst: 1-acyl-sn-glycerol-3-phosphate acyltransferase epsilon (AGPAT5)
4. Cytidine triphosphate + PA(i-12:0/18:2(9Z,11Z)) => CDP-DG(i-12:0/18:2(9Z,11Z)) + Pyrophosphate; catalyst: Phosphatidate cytidylyltransferase 2 (CDS2); EC 2.7.7.41
5. CDP-DG(i-12:0/18:2(9Z,11Z)) + Glycerol 3-phosphate => Cytidine monophosphate + PGP(i-12:0/18:2(9Z,11Z)); catalyst: CDP-diacylglycerol--glycerol-3-phosphate 3-phosphatidyltransferase, mitochondrial (PGS1); EC 2.7.8.5
6. PGP(i-12:0/18:2(9Z,11Z)) + Water => PG(i-12:0/18:2(9Z,11Z)) + Phosphate; catalyst: Phosphatidylglycerophosphatase and protein-tyrosine phosphatase 1 (PTPMT1)
7. CDP-DG(i-19:0/a-15:0) + PG(i-12:0/18:2(9Z,11Z)) => Cytidine monophosphate + CL(i-12:0/18:2(9Z,11Z)/i-19:0/a-15:0); catalyst: Cardiolipin synthase (CRLS1)

## Linked pathways
Glycolysis via Dihydroxyacetone phosphate

## Proteins
Phosphatidate cytidylyltransferase 2 (CDS2, O95674); Cardiolipin synthase (CRLS1, Q9UJA2); CDP-diacylglycerol--glycerol-3-phosphate 3-phosphatidyltransferase, mitochondrial (PGS1, Q32NB8); Glycerol-3-phosphate acyltransferase 1, mitochondrial (GPAM, Q9HCL2); Glycerol-3-phosphate dehydrogenase [NAD(+)], cytoplasmic (GPD1, P21695); Phosphatidylglycerophosphatase and protein-tyrosine phosphatase 1 (PTPMT1, Q8WUK0); 1-acyl-sn-glycerol-3-phosphate acyltransferase epsilon (AGPAT5, Q9NUQ2)

## Metabolites
(9Z,11Z)-Octadecadienoyl-CoA; CDP-DG(i-12:0/18:2(9Z,11Z)); CDP-DG(i-19:0/a-15:0); CL(i-12:0/18:2(9Z,11Z)/i-19:0/a-15:0); Coenzyme A; Cytidine monophosphate; Cytidine triphosphate; Dihydroxyacetone phosphate; Glycerol 3-phosphate; Hydrogen Ion; Isododecanoyl-CoA; LPA(i-12:0/0:0); NAD; NADH; PA(i-12:0/18:2(9Z,11Z)); PG(i-12:0/18:2(9Z,11Z)); PGP(i-12:0/18:2(9Z,11Z)); Phosphate; Pyrophosphate; Water

## References
PMID 16678169, PMID 21173190, PMID 22409430, PMID 18238778, PMID 16460752, PMID 24549054, PMID 7772607, PMID 14702039, PMID 17974005